Glycolysis / Gluconeogenesis in Streptococcus pseudopneumoniae (strain IS7493)
Subsystem of Path2Models BMID000000141471, a genome-scale metabolic model of Streptococcus pseudopneumoniae (strain IS7493). It holds 39 reactions and 49 genes.
The model assigns no subsystems; reactions are grouped by the KEGG pathway of their KEGG reaction, so a group may be only a fragment of its pathway. Arrows are two-way because the pipeline did not curate directions.

1. D-fructose-1,6-bisphosphate D-glyceraldehyde-3-phosphate-lyase (glycerone-phosphate-forming) (MNXR2184_i), EC 4.1.2.13
   D-fructofuranose 1,6-bisphosphate(4-) <=> D-glyceraldehyde 3-phosphate + glycerone phosphate  (intracellular)
   Genes: SPPN_RS03145 or MetaCyc_GHLA_631_MONOMER

2. D-glyceraldehyde-3-phosphate:NAD+ oxidoreductase (phosphorylating) (MNXR2549_i), EC 1.2.1.12, 1.2.1.13, 1.2.1.59
   H(+) + NADH(2-) + 3-phosphonato-D-glyceroyl phosphate(4-) <=> D-glyceraldehyde 3-phosphate + NAD(+) + phosphate  (intracellular)
   Genes: gap or MetaCyc_GHLA_2053_MONOMER

3. D-glyceraldehyde-3-phosphate aldose-ketose-isomerase (MNXR5115_i), EC 5.3.1.1
   glycerone phosphate <=> D-glyceraldehyde 3-phosphate  (intracellular)
   Genes: tpiA or MetaCyc_GHLA_1529_MONOMER

4. D-glyceraldehyde-3-phosphate:NADP+ oxidoreductase (phosphorylating) (MNXR2550_i), EC 1.2.1.13, 1.2.1.59
   H(+) + 3-phosphonato-D-glyceroyl phosphate(4-) + NADPH <=> NADP(+) + D-glyceraldehyde 3-phosphate + phosphate  (intracellular)
   Genes: gap or MetaCyc_GHLA_2053_MONOMER

5. D-glyceraldehyde 3-phosphate:NADP+ oxidoreductase (MNXR6972_i), EC 1.2.1.9
   H2O + NADP(+) + D-glyceraldehyde 3-phosphate <=> 2 H(+) + 3-phospho-D-glycerate + NADPH  (intracellular)
   Genes: MetaCyc_GHLA_2053_MONOMER

6. 2-Phospho-D-glycerate 2,3-phosphomutase (MNXR4195_i), EC 5.4.2.1, 5.4.2.4
   3-phospho-D-glycerate <=> 2-phospho-D-glycerate  (intracellular)
   Genes: SPPN_RS01865 or SPPN_RS04915 or SPPN_RS07980 or MetaCyc_GHLA_381_MONOMER or MetaCyc_GHLA_983_MONOMER or MetaCyc_GHLA_1599_MONOMER

7. 2-phospho-D-glycerate hydro-lyase (phosphoenolpyruvate-forming) (MNXR1898_i), EC 4.2.1.11
   H2O + phosphoenolpyruvate <=> 2-phospho-D-glycerate  (intracellular)
   Genes: eno or MetaCyc_GHLA_1112_MONOMER

8. ATP:3-phospho-D-glycerate 1-phosphotransferase (MNXR4189_i), EC 2.7.2.3
   3-phosphonato-D-glyceroyl phosphate(4-) + ADP <=> 3-phospho-D-glycerate + ATP  (intracellular)
   Genes: SPPN_RS02885 or MetaCyc_GHLA_578_MONOMER

9. Ethanol:NADP+ oxidoreductase (MNXR649_i), EC 1.1.1.1, 1.1.1.184, 1.1.1.191, 1.1.1.2, 1.1.1.21, 1.1.1.215, 1.1.1.263, 1.1.1.265, 1.1.1.283, 1.1.1.71, 1.1.1.72, 1.1.1.79, 1.1.1.91
   H(+) + NADPH + acetaldehyde <=> ethanol + NADP(+)  (intracellular)
   Genes: adhP or SPPN_RS09355 or adhE or SPPN_RS10370

10. ethanol:NAD+ oxidoreductase (MNXR648_i), EC 1.1.1.1, 1.1.1.6, 1.1.1.71, 1.1.1.78
   H(+) + NADH(2-) + acetaldehyde <=> ethanol + NAD(+)  (intracellular)
   Genes: adhP or SPPN_RS09355 or adhE or SPPN_RS10370

11. ethanol:cytochrome c oxidoreductase (MNXR59803_i), EC 1.1.2.8
   2 H(+) + 2 ferrocytochrome c + acetaldehyde <=> 2 ferricytochrome c + ethanol  (intracellular)
   Genes: adhP or SPPN_RS09355 or adhE or SPPN_RS10370

12. ethanol:cytochrome c oxidoreductase (MNXR61040_i), EC 1.1.2.7
   2 H(+) + 2 a reduced cytochrome cL + acetaldehyde <=> ethanol + 2 Cytochrome cL  (intracellular)
   Genes: adhP or SPPN_RS09355 or adhE or SPPN_RS10370

13. (S)-Lactate:NAD+ oxidoreductase (MNXR3215_i), EC 1.1.1.27
   H(+) + NADH(2-) + pyruvate <=> (S)-lactate + NAD(+)  (intracellular)
   Genes: SPPN_RS05830 or MetaCyc_GHLA_1173_MONOMER

14. ATP:D-fructose-6-phosphate 1-phosphotransferase (MNXR39694_i), EC 2.7.1.11
   H(+) + D-fructofuranose 1,6-bisphosphate(4-) + ADP <=> ATP + beta-D-fructofuranose 6-phosphate(2-)  (intracellular)
   Genes: pfkA or MetaCyc_GHLA_899_MONOMER

15. alpha-D-Glucose 6-phosphate ketol-isomerase (MNXR35757_i), EC 5.3.1.9
   beta-D-fructofuranose 6-phosphate(2-) <=> alpha-D-glucose 6-phosphate(2-)  (intracellular)
   Genes: SPPN_RS10390 or MetaCyc_GHLA_2088_MONOMER

16. Protein-N(pai)-phosphohistidine:sugar N(pai)-phosphotransferase (MNXR15133_i), EC 2.7.1.69
   2 H(+) + alpha-D-glucose 6-phosphate(2-) + Protein histidine <=> D-glucopyranose + Protein N(pi)-phospho-L-histidine  (intracellular)
   Genes: SPPN_RS03785 or SPPN_RS08115

17. Protein-N(pai)-phosphohistidine:sugar N(pai)-phosphotransferase (MNXR15929_i), EC 2.7.1.69
   2 H(+) + arbutin 6-phosphate + Protein histidine <=> hydroquinone O-beta-D-glucopyranoside + Protein N(pi)-phospho-L-histidine  (intracellular)
   Genes: SPPN_RS03785

18. Protein-N(pai)-phosphohistidine:sugar N(pai)-phosphotransferase (MNXR59641_i), EC 2.7.1.69
   2 H(+) + salicin-6-phosphate + Protein histidine <=> salicin + Protein N(pi)-phospho-L-histidine  (intracellular)
   Genes: SPPN_RS03785

19. alpha-D-Glucose 1-phosphate 1,6-phosphomutase (MNXR34277_i), EC 5.4.2.10, 5.4.2.2, 5.4.2.5, 5.4.2.6, 5.4.2.8
   alpha-D-glucose 6-phosphate(2-) <=> alpha-D-glucose 1-phosphate(2-)  (intracellular)
   Genes: SPPN_RS07220 or MetaCyc_GHLA_1451_MONOMER

20. alpha-D-Glucose 6-phosphate ketol-isomerase (MNXR6501_i), EC 5.1.3.15, 5.3.1.9
   alpha-D-glucose 6-phosphate(2-) <=> beta-D-glucose 6-phosphate(2-)  (intracellular)
   Genes: SPPN_RS10390

21. D-glucose-6-phosphate aldose-ketose-isomerase (MNXR31472_i), EC 5.3.1.9
   beta-D-fructofuranose 6-phosphate(2-) <=> beta-D-glucose 6-phosphate(2-)  (intracellular)
   Genes: SPPN_RS10390 or MetaCyc_GHLA_2088_MONOMER

22. ATP:beta-D-glucose 6-phosphotransferase (MNXR5673_i), EC 2.7.1.1, 2.7.1.2
   H(+) + beta-D-glucose 6-phosphate(2-) + ADP <=> beta-D-glucose + ATP  (intracellular)
   Genes: SPPN_RS03440 or MetaCyc_GHLA_689_MONOMER or MetaCyc_GHLA_1616_MONOMER

23. D-glucose 1-epimerase (MNXR6549_i), EC 5.1.3.3
   beta-D-glucose <=> alpha-D-glucose  (intracellular)
   Genes: SPPN_RS00820

24. ATP:alpha-D-glucose 6-phosphotransferase (MNXR14890_i), EC 2.7.1.1, 2.7.1.2
   H(+) + alpha-D-glucose 6-phosphate(2-) + ADP <=> ATP + alpha-D-glucose  (intracellular)
   Genes: SPPN_RS03440

25. alpha-D-Glucose 6-phosphate phosphohydrolase (MNXR14892_i), EC 3.1.3.9
   H2O + alpha-D-glucose 6-phosphate(2-) <=> phosphate + alpha-D-glucose  (intracellular)
   Genes: SPPN_RS03440

26. Polyphosphate:D-glucose 6-phosphotransferase (MNXR14977_i), EC 2.7.1.63
   an oligophosphate + alpha-D-glucose <=> an oligophosphate + alpha-D-glucose 6-phosphate(2-)  (intracellular)
   Genes: SPPN_RS03440

27. Polyphosphate:D-glucose 6-phosphotransferase (MNXR14975_i), EC 2.7.1.63
   beta-D-glucose + an oligophosphate <=> an oligophosphate + beta-D-glucose 6-phosphate(2-)  (intracellular)
   Genes: SPPN_RS03440

28. Arbutin 6-phosphate glucohydrolase (MNXR15930_i), EC 3.2.1.86
   H2O + arbutin 6-phosphate <=> hydroquinone + beta-D-glucose 6-phosphate(2-)  (intracellular)
   Genes: bglA or SPPN_RS03010 or SPPN_RS03685 or SPPN_RS09845 or MetaCyc_GHLA_398_MONOMER or MetaCyc_GHLA_603_MONOMER or MetaCyc_GHLA_1981_MONOMER

29. Salicin 6-phosphate glucohydrolase (MNXR54928_i), EC 3.2.1.86
   H2O + salicin-6-phosphate <=> salicyl alcohol + beta-D-glucose 6-phosphate(2-)  (intracellular)
   Genes: bglA or SPPN_RS03010 or SPPN_RS03685 or SPPN_RS09845 or MetaCyc_GHLA_398_MONOMER or MetaCyc_GHLA_603_MONOMER or MetaCyc_GHLA_1981_MONOMER

30. ADP:D-glucose 6-phosphotransferase (MNXR18585_i), EC 2.7.1.147
   H(+) + AMP + beta-D-glucose 6-phosphate(2-) <=> beta-D-glucose + ADP  (intracellular)
   Genes: SPPN_RS03440

31. ADP:D-glucose 6-phosphotransferase (MNXR18584_i), EC 2.7.1.147
   H(+) + AMP + alpha-D-glucose 6-phosphate(2-) <=> ADP + alpha-D-glucose  (intracellular)
   Genes: SPPN_RS03440

32. D-Fructose-1,6-bisphosphate 1-phosphohydrolase (MNXR39683_i), EC 3.1.3.11
   H2O + D-fructofuranose 1,6-bisphosphate(4-) <=> beta-D-fructofuranose 6-phosphate(2-) + phosphate  (intracellular)
   Genes: pfkA

33. ADP:D-fructose-6-phosphate 1-phosphotransferase (MNXR39702_i), EC 2.7.1.146
   H(+) + AMP + D-fructofuranose 1,6-bisphosphate(4-) <=> ADP + beta-D-fructofuranose 6-phosphate(2-)  (intracellular)
   Genes: pfkA

34. ATP:pyruvate 2-O-phosphotransferase (MNXR4545_i), EC 2.7.1.40
   pyruvate + ATP <=> H(+) + ADP + phosphoenolpyruvate  (intracellular)
   Genes: pyk or ndk or SPPN_RS06075 or MetaCyc_GHLA_900_MONOMER

35. ATP:oxaloacetate carboxy-lyase (transphosphorylating;phosphoenolpyruvate-forming) (MNXR4383_i), EC 4.1.1.49
   CO(2) + ADP + phosphoenolpyruvate <=> ATP + oxaloacetate  (intracellular)
   Genes: ppc

36. GTP:oxaloacetate carboxy-lyase (adding GTP;phosphoenolpyruvate-forming) (MNXR55831_i), EC 4.1.1.32
   H(+) + oxaloacetate + GTP <=> CO(2) + GDP(2-) + phosphoenolpyruvate  (intracellular)
   Genes: ppc

37. pyruvate:thiamin diphosphate acetaldehydetransferase (decarboxylating) (MNXR59103_i), EC 1.2.4.1, 2.2.1.6, 4.1.1.1
   H(+) + H(+) + pyruvate + Thiamine diphosphate <=> CO(2) + 2-Hydroxyethyl-ThPP  (intracellular)
   Genes: SPPN_RS02730 or ilvN

38. pyruvate:ferredoxin 2-oxidoreductase (CoA-acetylating) (MNXR56605_i), EC 1.2.7.-, 1.2.7.1
   H(+) + CO(2) + reduced ferredoxin + acetyl-CoA(4-) <=> CoA + oxidized ferredoxin + pyruvate  (intracellular)
   Genes: pflB

39. ITP:oxaloacetate carboxy-lyase (adding ITP; phosphoenolpyruvate-forming) (MNXR57656_i), EC 4.1.1.32, 4.1.1.49
   H(+) + CO(2) + phosphoenolpyruvate + IDP <=> ITP(3-) + oxaloacetate  (intracellular)
   Genes: ppc